A KEGG organism pathway
Organism: Brachyspira pilosicoli P43/6/78 (Prokaryotes > Bacteria > Spirochaetota > Brachyspira)
Genes are placed on KEGG's reference pathway by orthology. The organism may not use every step.
Only part of this genome's gene assignments is listed here.

Reactions:
- di-trans,poly-cis-Undecaprenyl diphosphate => di-trans,poly-cis-Undecaprenyl phosphate. di-trans,poly-cis-Undecaprenyl diphosphate + H2O <=> di-trans,poly-cis-Undecaprenyl phosphate + Orthophosphate (R05627, EC 3.6.1.27). Catalysed by undecaprenyl-diphosphatase: BPP43_05550.
- UDP-D-glucose + 1,2-Diacyl-sn-glycerol => beta-Glc-DAG. UDP-D-glucose + 1,2-Diacyl-sn-glycerol <=> UDP + beta-Glc-DAG (R12898, EC 2.4.1.315). Catalysed by processive 1,2-diacylglycerol beta-glucosyltransferase: BPP43_10380.
- UDP-D-glucose + beta-Glc-DAG => Glc2-DAG. UDP-D-glucose + beta-Glc-DAG <=> UDP + Glc2-DAG (R12899, EC 2.4.1.315). Catalysed by processive 1,2-diacylglycerol beta-glucosyltransferase: BPP43_10380.

Name of this pathway: Teichoic acid biosynthesis - Brachyspira pilosicoli P43/6/78
KEGG pathway bpip00552
Class: Metabolism > Glycan biosynthesis and metabolism

Teichoic acids (TAs) are a class of cell surface glycopolymers found in the cell wall of Gram-positive bacteria. They are anionic polymers consisting of glycerol phosphate (GroP) or ribitol phosphate (RboP) repeat units linked by phosphodiester bonds. There are two types of teichoic acids: wall teichoic acid (WTA), which is attached to peptidoglycan by a disaccharide linkage unit, and lipoteichoic acid (LTA), which is attached to the plasma membrane by the Glc-DAG anchor. The repat units of both WTA and LTA may further be modified by glycosyl residues and/or D-alanine esters, generating structural variations.
